Cardiolipin Biosynthesis CL(i-12:0/i-12:0/i-12:0/18:0) (SMP0431404)

Organism: Mus musculus
Category: Metabolite Pathway / Metabolic

Description
Cardiolipin (CL) is an important component of the inner mitochondrial membrane where it constitutes about 20% of the total lipid composition. It is essential for the optimal function of numerous enzymes that are involved in mitochondrial energy metabolism (Wikipedia). Cardiolipin biosynthesis occurs mainly in the mitochondria, but there also exists an alternative synthesis route for CDP-diacylglycerol that takes place in the endoplasmic reticulum. This second route may supplement this pathway. All membrane-localized enzymes are coloured dark green in the image. First, dihydroxyacetone phosphate (or glycerone phosphate) from glycolysis is used by the cytosolic enzyme glycerol-3-phosphate dehydrogenase [NAD(+)] to synthesize sn-glycerol 3-phosphate. Second, the mitochondrial outer membrane enzyme glycerol-3-phosphate acyltransferase esterifies an acyl-group to the sn-1 position of sn-glycerol 3-phosphate to form 1-acyl-sn-glycerol 3-phosphate (lysophosphatidic acid or LPA). Third, the enzyme 1-acyl-sn-glycerol-3-phosphate acyltransferase converts LPA into phosphatidic acid (PA or 1,2-diacyl-sn-glycerol 3-phosphate) by esterifying an acyl-group to the sn-2 position of the glycerol backbone. PA is then transferred to the inner mitochondrial membrane to continue cardiolipin synthesis. Fourth, magnesium-dependent phosphatidate cytidylyltransferase catalyzes the conversion of PA into CDP-diacylglycerol. Fifth, CDP-diacylglycerol--glycerol-3-phosphate 3-phosphatidyltransferase synthesizes phosphatidylglycerophosphate (PGP). Sixth, phosphatidylglycerophosphatase and protein-tyrosine phosphatase dephosphorylates PGP to form phosphatidylglycerol (PG). Last, cardiolipin synthase catalyzes the synthesis of cardiolipin by transferring a phosphatidyl group from a second CDP-diacylglycerol to PG. It requires a divalent metal cation cofactor.

Reactions among these elements
1. Dihydroxyacetone phosphate + NADH => Glycerol 3-phosphate + NAD; catalyst: Glycerol-3-phosphate dehydrogenase [NAD(+)], cytoplasmic (Gpd1)
2. Isododecanoyl-CoA + Glycerol 3-phosphate => Coenzyme A + LysoPA(i-12:0/0:0); catalyst: Glycerol-3-phosphate acyltransferase
3. LysoPA(i-12:0/0:0) + Isododecanoyl-CoA => PA(i-12:0/i-12:0) + Coenzyme A; catalyst: 1-Acyl-sn-glycerol-3-phosphate acyltransferase epsilon
4. Cytidine triphosphate + PA(i-12:0/i-12:0) => Pyrophosphate + CDP-DG(i-12:0/i-12:0); catalyst: Phosphatidate cytidylyltransferase 2
5. CDP-DG(i-12:0/i-12:0) + Glycerol 3-phosphate => PGP(i-12:0/i-12:0) + Cytidine monophosphate; catalyst: CDP-diacylglycerol--glycerol-3-phosphate 3-phosphatidyltransferase, mitochondrial

Proteins
Glycerol-3-phosphate dehydrogenase [NAD(+)], cytoplasmic (Gpd1, P13707); Glycerol-3-phosphate dehydrogenase [NAD(+)], cytoplasmic (Gpd1, Q5DTS5); 1-Acyl-sn-glycerol-3-phosphate acyltransferase epsilon (Agpat5, Q9D1E8); 1-acyl-sn-glycerol-3-phosphate acyltransferase epsilon (Agpat5, Q8CGN6); Phosphatidate cytidylyltransferase 2 (Cds2, Q99L43); Phosphatidate cytidylyltransferase 2 (Cds2, Q6NSU1); CDP-diacylglycerol--glycerol-3-phosphate 3-phosphatidyltransferase, mitochondrial (Pgs1, Q8BHF7); CDP-diacylglycerol--glycerol-3-phosphate 3-phosphatidyltransferase, mitochondrial (Pgs1, Q8R4R7); Phosphatidylglycerophosphatase and protein-tyrosine phosphatase 1 (Ptpmt1, Q66GT5); Phosphatidylglycerophosphatase and protein-tyrosine phosphatase 1 (Ptpmt1, Q9D622); Glycerol-3-phosphate acyltransferase; Cardiolipin synthase

Genes in the diagram
Gpam, Crls1

Metabolites
CDP-DG(i-12:0/i-12:0); Coenzyme A; Cytidine monophosphate; Cytidine triphosphate; Dihydroxyacetone phosphate; Glycerol 3-phosphate; Hydrogen Ion; Isododecanoyl-CoA; LysoPA(i-12:0/0:0); NAD; NADH; PA(i-12:0/i-12:0); PG(16:0/16:0); PGP(i-12:0/i-12:0); Phosphate; Pyrophosphate; Water

References
PMID 3027100, PMID 3755721, PMID 3015943, PMID 1721057, PMID 16682971, PMID 16141072